A KEGG organism pathway
Organism: Edwardsiella ictaluri (Prokaryotes > Bacteria > Enterobacteria > Edwardsiella)
The steps and any description are KEGG's general ones. This genome's genes are matched to them by orthology.

Reaction sequence 1
1. Pyruvate => (S)-2-Acetolactate. (S)-2-Acetolactate + CO2 <=> 2 Pyruvate (R00226, EC 2.2.1.6). Catalysed by acetolactate synthase I/II/III large subunit: NT01EI_0077, NT01EI_0723; acetolactate synthase I/III small subunit: NT01EI_0724; acetolactate synthase II small subunit: NT01EI_0078.
2. (S)-2-Acetolactate <=> 3-Hydroxy-3-methyl-2-oxobutanoic acid (R05071, EC 1.1.1.86). Catalysed by ketol-acid reductoisomerase: NT01EI_0083.
3. 3-Hydroxy-3-methyl-2-oxobutanoic acid => (R)-2,3-Dihydroxy-3-methylbutanoate. (R)-2,3-Dihydroxy-3-methylbutanoate + NADP+ <=> 3-Hydroxy-3-methyl-2-oxobutanoic acid + NADPH + H+ (R04440, EC 1.1.1.86). Catalysed by ketol-acid reductoisomerase: NT01EI_0083.
  Alternative to steps 2-3: (S)-2-Acetolactate => (R)-2,3-Dihydroxy-3-methylbutanoate. (R)-2,3-Dihydroxy-3-methylbutanoate + NADP+ <=> (S)-2-Acetolactate + NADPH + H+ (R04439, EC 1.1.1.86). Catalysed by ketol-acid reductoisomerase: NT01EI_0083.
4. (R)-2,3-Dihydroxy-3-methylbutanoate => 3-Methyl-2-oxobutanoic acid. (R)-2,3-Dihydroxy-3-methylbutanoate <=> 3-Methyl-2-oxobutanoic acid + H2O (R04441, EC 4.2.1.9). Catalysed by dihydroxy-acid dehydratase: NT01EI_0080.
5. 3-Methyl-2-oxobutanoic acid <=> L-Valine. L-Valine + 2-Oxoglutarate <=> 3-Methyl-2-oxobutanoic acid + L-Glutamate (R01214, EC 2.6.1.42). Catalysed by branched-chain amino acid aminotransferase: NT01EI_0079.
6. New starting compound: 2-Oxobutanoate => (S)-2-Aceto-2-hydroxybutanoate. Pyruvate + 2-Oxobutanoate <=> (S)-2-Aceto-2-hydroxybutanoate + CO2 (R08648, EC 2.2.1.6). Catalysed by acetolactate synthase I/II/III large subunit: NT01EI_0077, NT01EI_0723; acetolactate synthase I/III small subunit: NT01EI_0724; acetolactate synthase II small subunit: NT01EI_0078.
7. (S)-2-Aceto-2-hydroxybutanoate <=> (R)-3-Hydroxy-3-methyl-2-oxopentanoate (R05069, EC 1.1.1.86). Catalysed by ketol-acid reductoisomerase: NT01EI_0083.
8. (R)-3-Hydroxy-3-methyl-2-oxopentanoate => (R)-2,3-Dihydroxy-3-methylpentanoate. (R)-2,3-Dihydroxy-3-methylpentanoate + NADP+ <=> (R)-3-Hydroxy-3-methyl-2-oxopentanoate + NADPH + H+ (R05068, EC 1.1.1.86). Catalysed by ketol-acid reductoisomerase: NT01EI_0083.
9. (R)-2,3-Dihydroxy-3-methylpentanoate => (S)-3-Methyl-2-oxopentanoic acid. (R)-2,3-Dihydroxy-3-methylpentanoate <=> (S)-3-Methyl-2-oxopentanoic acid + H2O (R05070, EC 4.2.1.9). Catalysed by dihydroxy-acid dehydratase: NT01EI_0080.
10. (S)-3-Methyl-2-oxopentanoic acid <=> L-Isoleucine. L-Isoleucine + 2-Oxoglutarate <=> (S)-3-Methyl-2-oxopentanoic acid + L-Glutamate (R02199, EC 2.6.1.42). Catalysed by branched-chain amino acid aminotransferase: NT01EI_0079.

Reaction sequence 2
1. L-Aspartate => 4-Phospho-L-aspartate. ATP + L-Aspartate <=> ADP + 4-Phospho-L-aspartate (R00480, EC 2.7.2.4). Catalysed by aspartate kinase: NT01EI_0208; bifunctional aspartokinase / homoserine dehydrogenase 1: NT01EI_0659; bifunctional aspartokinase / homoserine dehydrogenase 2: NT01EI_3806.
2. 4-Phospho-L-aspartate => L-Aspartate 4-semialdehyde. L-Aspartate 4-semialdehyde + Orthophosphate + NADP+ <=> 4-Phospho-L-aspartate + NADPH + H+ (R02291, EC 1.2.1.11). Catalysed by aspartate-semialdehyde dehydrogenase: NT01EI_3720.
3. L-Aspartate 4-semialdehyde => (2S,4S)-4-Hydroxy-2,3,4,5-tetrahydrodipicolinate. L-Aspartate 4-semialdehyde + Pyruvate <=> (2S,4S)-4-Hydroxy-2,3,4,5-tetrahydrodipicolinate + H2O (R10147, EC 4.3.3.7). Catalysed by 4-hydroxy-tetrahydrodipicolinate synthase: NT01EI_1200, NT01EI_2141.
4. (2S,4S)-4-Hydroxy-2,3,4,5-tetrahydrodipicolinate => 2,3,4,5-Tetrahydrodipicolinate. 2,3,4,5-Tetrahydrodipicolinate + NAD+ + H2O <=> (2S,4S)-4-Hydroxy-2,3,4,5-tetrahydrodipicolinate + NADH + H+ (R04198, EC 1.17.1.8). Catalysed by 4-hydroxy-tetrahydrodipicolinate reductase: NT01EI_0687. Alternatively: 2,3,4,5-Tetrahydrodipicolinate + NADP+ + H2O <=> (2S,4S)-4-Hydroxy-2,3,4,5-tetrahydrodipicolinate + NADPH + H+ (R04199, EC 1.17.1.8). Catalysed by 4-hydroxy-tetrahydrodipicolinate reductase: NT01EI_0687.
5. 2,3,4,5-Tetrahydrodipicolinate => N-Succinyl-2-L-amino-6-oxoheptanedioate. Succinyl-CoA + 2,3,4,5-Tetrahydrodipicolinate + H2O <=> CoA + N-Succinyl-2-L-amino-6-oxoheptanedioate (R04365, EC 2.3.1.117). Catalysed by 2,3,4,5-tetrahydropyridine-2,6-dicarboxylate N-succinyltransferase: NT01EI_0833.
6. N-Succinyl-2-L-amino-6-oxoheptanedioate => N-Succinyl-LL-2,6-diaminoheptanedioate. N-Succinyl-LL-2,6-diaminoheptanedioate + 2-Oxoglutarate <=> N-Succinyl-2-L-amino-6-oxoheptanedioate + L-Glutamate (R04475, EC 2.6.1.17). Catalysed by acetylornithine/N-succinyldiaminopimelate aminotransferase: NT01EI_3611.
7. N-Succinyl-LL-2,6-diaminoheptanedioate => LL-2,6-Diaminoheptanedioate. N-Succinyl-LL-2,6-diaminoheptanedioate + H2O <=> Succinate + LL-2,6-Diaminoheptanedioate (R02734, EC 3.5.1.18). Catalysed by succinyl-diaminopimelate desuccinylase: NT01EI_1207.
8. LL-2,6-Diaminoheptanedioate <=> meso-2,6-Diaminoheptanedioate (R02735, EC 5.1.1.7). Catalysed by diaminopimelate epimerase: NT01EI_0114.
9. meso-2,6-Diaminoheptanedioate => L-Lysine. meso-2,6-Diaminoheptanedioate <=> L-Lysine + CO2 (R00451, EC 4.1.1.20). Catalysed by diaminopimelate decarboxylase: NT01EI_3289.

Reaction sequence 3 (genes listed for only part of it)
1. L-Aspartate => 4-Phospho-L-aspartate. Reaction R00480 (NT01EI_0208, NT01EI_0659, NT01EI_3806), as in step 1 of reaction sequence 2.
2. 4-Phospho-L-aspartate => L-Aspartate 4-semialdehyde. Reaction R02291 (NT01EI_3720), as in step 2 of reaction sequence 2.
3. L-Aspartate 4-semialdehyde => L-Homoserine. L-Homoserine + NAD+ <=> L-Aspartate 4-semialdehyde + NADH + H+ (R01773, EC 1.1.1.3). Catalysed by bifunctional aspartokinase / homoserine dehydrogenase 1: NT01EI_0659; bifunctional aspartokinase / homoserine dehydrogenase 2: NT01EI_3806. Alternatively: L-Homoserine + NADP+ <=> L-Aspartate 4-semialdehyde + NADPH + H+ (R01775, EC 1.1.1.3). Catalysed by bifunctional aspartokinase / homoserine dehydrogenase 1: NT01EI_0659; bifunctional aspartokinase / homoserine dehydrogenase 2: NT01EI_3806.
4. L-Homoserine => O-Succinyl-L-homoserine. Succinyl-CoA + L-Homoserine <=> CoA + O-Succinyl-L-homoserine (R01777, EC 2.3.1.46). Catalysed by homoserine O-succinyltransferase/O-acetyltransferase: NT01EI_3543.
5. O-Succinyl-L-homoserine => L-Cystathionine. O-Succinyl-L-homoserine + L-Cysteine <=> L-Cystathionine + Succinate (R03260, EC 2.5.1.48). Catalysed by cystathionine gamma-synthase: NT01EI_3805.
6. From the product of step 3: L-Homoserine => O-Phospho-L-homoserine. ATP + L-Homoserine <=> ADP + O-Phospho-L-homoserine (R01771, EC 2.7.1.39). Catalysed by homoserine kinase: NT01EI_0660.
7. O-Phospho-L-homoserine => L-Cystathionine. Reaction R13363. No gene is listed for this step.
8. L-Cystathionine => L-Homocysteine. L-Cystathionine + H2O <=> L-Homocysteine + Ammonia + Pyruvate (R01286, EC 4.4.1.13). Catalysed by cysteine-S-conjugate beta-lyase: NT01EI_2145; cysteine-S-conjugate beta-lyase: NT01EI_1053, NT01EI_1586.
9. L-Homocysteine => L-Methionine. 5-Methyltetrahydrofolate + L-Homocysteine <=> Tetrahydrofolate + L-Methionine (R00946, EC 2.1.1.13). Catalysed by 5-methyltetrahydrofolate--homocysteine methyltransferase: NT01EI_0206. Alternatively: 5-Methyltetrahydropteroyltri-L-glutamate + L-Homocysteine <=> Tetrahydropteroyltri-L-glutamate + L-Methionine (R04405, EC 2.1.1.14). Catalysed by 5-methyltetrahydropteroyltriglutamate--homocysteine methyltransferase: NT01EI_0132.

Reaction sequence 4
1. 5-Phospho-alpha-D-ribose 1-diphosphate => 1-(5-Phospho-D-ribosyl)-ATP. 1-(5-Phospho-D-ribosyl)-ATP + Diphosphate <=> ATP + 5-Phospho-alpha-D-ribose 1-diphosphate (R01071, EC 2.4.2.17). Catalysed by ATP phosphoribosyltransferase: NT01EI_2564.
2. 1-(5-Phospho-D-ribosyl)-ATP => Phosphoribosyl-AMP. 1-(5-Phospho-D-ribosyl)-ATP + H2O <=> Phosphoribosyl-AMP + Diphosphate (R04035, EC 3.6.1.31). Catalysed by phosphoribosyl-AMP cyclohydrolase / phosphoribosyl-ATP pyrophosphohydrolase: NT01EI_2571.
3. Phosphoribosyl-AMP => 5-(5-Phospho-D-ribosylaminoformimino)-1-(5-phosphoribosyl)-imidazole-4-carboxamide. Phosphoribosyl-AMP + H2O <=> 5-(5-Phospho-D-ribosylaminoformimino)-1-(5-phosphoribosyl)-imidazole-4-carboxamide (R04037, EC 3.5.4.19). Catalysed by phosphoribosyl-AMP cyclohydrolase / phosphoribosyl-ATP pyrophosphohydrolase: NT01EI_2571.
4. 5-(5-Phospho-D-ribosylaminoformimino)-1-(5-phosphoribosyl)-imidazole-4-carboxamide <=> N-(5'-Phospho-D-1'-ribulosylformimino)-5-amino-1-(5''-phospho-D-ribosyl)-4-imidazolecarboxamide (R04640, EC 5.3.1.16). Catalysed by phosphoribosylformimino-5-aminoimidazole carboxamide ribotide isomerase: NT01EI_2569.
5. N-(5'-Phospho-D-1'-ribulosylformimino)-5-amino-1-(5''-phospho-D-ribosyl)-4-imidazolecarboxamide => D-erythro-1-(Imidazol-4-yl)glycerol 3-phosphate. N-(5'-Phospho-D-1'-ribulosylformimino)-5-amino-1-(5''-phospho-D-ribosyl)-4-imidazolecarboxamide + L-Glutamine <=> D-erythro-1-(Imidazol-4-yl)glycerol 3-phosphate + 1-(5'-Phosphoribosyl)-5-amino-4-imidazolecarboxamide + L-Glutamate (R04558, EC 4.3.2.10). Catalysed by imidazole glycerol-phosphate synthase subunit HisF: NT01EI_2570; imidazole glycerol-phosphate synthase subunit HisH: NT01EI_2568.
6. D-erythro-1-(Imidazol-4-yl)glycerol 3-phosphate => 3-(Imidazol-4-yl)-2-oxopropyl phosphate. D-erythro-1-(Imidazol-4-yl)glycerol 3-phosphate <=> 3-(Imidazol-4-yl)-2-oxopropyl phosphate + H2O (R03457, EC 4.2.1.19). Catalysed by imidazoleglycerol-phosphate dehydratase / histidinol-phosphatase: NT01EI_2567.
7. 3-(Imidazol-4-yl)-2-oxopropyl phosphate => L-Histidinol phosphate. L-Histidinol phosphate + 2-Oxoglutarate <=> 3-(Imidazol-4-yl)-2-oxopropyl phosphate + L-Glutamate (R03243, EC 2.6.1.9). Catalysed by histidinol-phosphate aminotransferase: NT01EI_0513, NT01EI_2566.
8. L-Histidinol phosphate => L-Histidinol. L-Histidinol phosphate + H2O <=> L-Histidinol + Orthophosphate (R03013, EC 3.1.3.15). Catalysed by imidazoleglycerol-phosphate dehydratase / histidinol-phosphatase: NT01EI_2567.
9. L-Histidinol => L-Histidinal. L-Histidinol + NAD+ <=> L-Histidinal + NADH + H+ (R03012, EC 1.1.1.23). Catalysed by histidinol dehydrogenase: NT01EI_2565.
10. L-Histidinal => L-Histidine. L-Histidinal + H2O + NAD+ <=> L-Histidine + NADH + H+ (R01163, EC 1.1.1.23). Catalysed by histidinol dehydrogenase: NT01EI_2565.

Reaction sequence 5
1. Phosphoenolpyruvate + D-Erythrose 4-phosphate => 2-Dehydro-3-deoxy-D-arabino-heptonate 7-phosphate. Phosphoenolpyruvate + D-Erythrose 4-phosphate + H2O <=> 2-Dehydro-3-deoxy-D-arabino-heptonate 7-phosphate + Orthophosphate (R01826, EC 2.5.1.54). Catalysed by 3-deoxy-7-phosphoheptulonate synthase: NT01EI_1914, NT01EI_2847, NT01EI_3213.
2. 2-Dehydro-3-deoxy-D-arabino-heptonate 7-phosphate => 3-Dehydroquinate. 2-Dehydro-3-deoxy-D-arabino-heptonate 7-phosphate <=> 3-Dehydroquinate + Orthophosphate (R03083, EC 4.2.3.4). Catalysed by 3-dehydroquinate synthase: NT01EI_3623.
3. 3-Dehydroquinate => 3-Dehydroshikimate. 3-Dehydroquinate <=> 3-Dehydroshikimate + H2O (R03084, EC 4.2.1.10). Catalysed by 3-dehydroquinate dehydratase II: NT01EI_3499.
4. 3-Dehydroshikimate => Shikimate. Shikimate + NADP+ <=> 3-Dehydroshikimate + NADPH + H+ (R02413, EC 1.1.1.25). Catalysed by shikimate dehydrogenase: NT01EI_3347, NT01EI_3555.
5. Shikimate => Shikimate 3-phosphate. ATP + Shikimate <=> ADP + Shikimate 3-phosphate (R02412, EC 2.7.1.71). Catalysed by shikimate kinase: NT01EI_3624.
6. Shikimate 3-phosphate => 5-O-(1-Carboxyvinyl)-3-phosphoshikimate. Phosphoenolpyruvate + Shikimate 3-phosphate <=> Orthophosphate + 5-O-(1-Carboxyvinyl)-3-phosphoshikimate (R03460, EC 2.5.1.19). Catalysed by 3-phosphoshikimate 1-carboxyvinyltransferase: NT01EI_2457.
7. 5-O-(1-Carboxyvinyl)-3-phosphoshikimate => Chorismate. 5-O-(1-Carboxyvinyl)-3-phosphoshikimate <=> Chorismate + Orthophosphate (R01714, EC 4.2.3.5). Catalysed by chorismate synthase: NT01EI_2754.

Reaction sequence 6
1. Chorismate => Anthranilate. Chorismate + Ammonia <=> Anthranilate + Pyruvate + H2O (R00985, EC 4.1.3.27). Catalysed by anthranilate synthase component I: NT01EI_1692; anthranilate synthase component II: NT01EI_1691. Alternatively: Chorismate + L-Glutamine <=> Anthranilate + Pyruvate + L-Glutamate (R00986, EC 4.1.3.27). Catalysed by anthranilate synthase component I: NT01EI_1692; anthranilate synthase component II: NT01EI_1691.
2. Anthranilate => N-(5-Phospho-D-ribosyl)anthranilate. N-(5-Phospho-D-ribosyl)anthranilate + Diphosphate <=> Anthranilate + 5-Phospho-alpha-D-ribose 1-diphosphate (R01073, EC 2.4.2.18). Catalysed by anthranilate phosphoribosyltransferase: NT01EI_1690.
3. N-(5-Phospho-D-ribosyl)anthranilate <=> 1-(2-Carboxyphenylamino)-1-deoxy-D-ribulose 5-phosphate (R03509, EC 5.3.1.24). Catalysed by indole-3-glycerol phosphate synthase / phosphoribosylanthranilate isomerase: NT01EI_1689.
4. 1-(2-Carboxyphenylamino)-1-deoxy-D-ribulose 5-phosphate => Indoleglycerol phosphate. 1-(2-Carboxyphenylamino)-1-deoxy-D-ribulose 5-phosphate <=> Indoleglycerol phosphate + CO2 + H2O (R03508, EC 4.1.1.48). Catalysed by indole-3-glycerol phosphate synthase / phosphoribosylanthranilate isomerase: NT01EI_1689.
5. Indoleglycerol phosphate => L-Tryptophan. L-Serine + Indoleglycerol phosphate <=> L-Tryptophan + D-Glyceraldehyde 3-phosphate + H2O (R02722, EC 4.2.1.20). Catalysed by tryptophan synthase alpha chain: NT01EI_1687; tryptophan synthase beta chain: NT01EI_1688.

Reaction sequence 7
1. Glycerone phosphate <=> D-Glyceraldehyde 3-phosphate. D-Glyceraldehyde 3-phosphate <=> Glycerone phosphate (R01015, EC 5.3.1.1). Catalysed by triosephosphate isomerase (TIM): NT01EI_3785.
2. D-Glyceraldehyde 3-phosphate <=> 3-Phospho-D-glyceroyl phosphate. D-Glyceraldehyde 3-phosphate + Orthophosphate + NAD+ <=> 3-Phospho-D-glyceroyl phosphate + NADH + H+ (R01061, EC 1.2.1.12). Catalysed by glyceraldehyde 3-phosphate dehydrogenase (phosphorylating): NT01EI_1641.
3. 3-Phospho-D-glyceroyl phosphate <=> 3-Phospho-D-glycerate. ATP + 3-Phospho-D-glycerate <=> ADP + 3-Phospho-D-glyceroyl phosphate (R01512, EC 2.7.2.3). Catalysed by phosphoglycerate kinase: NT01EI_3368.
4. 3-Phospho-D-glycerate <=> 2-Phospho-D-glycerate. 2-Phospho-D-glycerate <=> 3-Phospho-D-glycerate (R01518, EC 5.4.2.11, 5.4.2.12). Catalysed by 2,3-bisphosphoglycerate-dependent phosphoglycerate mutase: NT01EI_2846; 2,3-bisphosphoglycerate-independent phosphoglycerate mutase: NT01EI_3819; 2,3-bisphosphoglycerate-dependent phosphoglycerate mutase: NT01EI_0625.
5. 2-Phospho-D-glycerate <=> Phosphoenolpyruvate. 2-Phospho-D-glycerate <=> Phosphoenolpyruvate + H2O (R00658, EC 4.2.1.11). Catalysed by enolase 1/2/3: NT01EI_3022.
6. Phosphoenolpyruvate => Pyruvate. ATP + Pyruvate <=> ADP + Phosphoenolpyruvate (R00200, EC 2.7.1.40). Catalysed by pyruvate kinase: NT01EI_1605, NT01EI_1846.

Reaction sequence 8
1. L-Glutamate => N-Acetyl-L-glutamate. Acetyl-CoA + L-Glutamate <=> CoA + N-Acetyl-L-glutamate (R00259, EC 2.3.1.1). Catalysed by amino-acid N-acetyltransferase: NT01EI_0810.
2. N-Acetyl-L-glutamate => N-Acetyl-L-glutamate 5-phosphate. ATP + N-Acetyl-L-glutamate <=> ADP + N-Acetyl-L-glutamate 5-phosphate (R02649, EC 2.7.2.8). Catalysed by acetylglutamate kinase: NT01EI_3846.
3. N-Acetyl-L-glutamate 5-phosphate => N-Acetyl-L-glutamate 5-semialdehyde. N-Acetyl-L-glutamate 5-semialdehyde + Orthophosphate + NADP+ <=> N-Acetyl-L-glutamate 5-phosphate + NADPH + H+ (R03443, EC 1.2.1.38). Catalysed by N-acetyl-gamma-glutamyl-phosphate reductase: NT01EI_3847.
4. N-Acetyl-L-glutamate 5-semialdehyde => N-Acetylornithine. N-Acetylornithine + 2-Oxoglutarate <=> N-Acetyl-L-glutamate 5-semialdehyde + L-Glutamate (R02283, EC 2.6.1.11). Catalysed by acetylornithine/N-succinyldiaminopimelate aminotransferase: NT01EI_3611.
5. N-Acetylornithine => L-Ornithine. N-Acetylornithine + H2O <=> Acetate + L-Ornithine (R00669, EC 3.5.1.16). Catalysed by acetylornithine deacetylase: NT01EI_3849.

Reaction sequence 9
1. D-Fructose 6-phosphate + D-Glyceraldehyde 3-phosphate <=> D-Erythrose 4-phosphate + D-Xylulose 5-phosphate (R01067, EC 2.2.1.1). Catalysed by transketolase: NT01EI_1366, NT01EI_1367, NT01EI_3370.
2. D-Erythrose 4-phosphate + D-Fructose 6-phosphate <=> Sedoheptulose 7-phosphate + D-Glyceraldehyde 3-phosphate. Sedoheptulose 7-phosphate + D-Glyceraldehyde 3-phosphate <=> D-Erythrose 4-phosphate + D-Fructose 6-phosphate (R08575, EC 2.2.1.2). Catalysed by transaldolase: NT01EI_0665.
3. Sedoheptulose 7-phosphate + D-Glyceraldehyde 3-phosphate <=> D-Ribose 5-phosphate + D-Xylulose 5-phosphate (R01641, EC 2.2.1.1). Catalysed by transketolase: NT01EI_1366, NT01EI_1367, NT01EI_3370.
4. D-Xylulose 5-phosphate <=> D-Ribulose 5-phosphate. D-Ribulose 5-phosphate <=> D-Xylulose 5-phosphate (R01529, EC 5.1.3.1). Catalysed by ribulose-phosphate 3-epimerase: NT01EI_3620.
5. D-Ribulose 5-phosphate <=> D-Ribose 5-phosphate. D-Ribose 5-phosphate <=> D-Ribulose 5-phosphate (R01056, EC 5.3.1.6). Catalysed by ribose 5-phosphate isomerase A: NT01EI_3362; ribose 5-phosphate isomerase B: NT01EI_1222.

Reaction sequence 10
1. 3-Phospho-D-glycerate <=> 3-Phosphonooxypyruvate. 3-Phospho-D-glycerate + NAD+ <=> 3-Phosphonooxypyruvate + NADH + H+ (R01513, EC 1.1.1.95). Catalysed by D-3-phosphoglycerate dehydrogenase / 2-oxoglutarate reductase: NT01EI_3360.
2. 3-Phosphonooxypyruvate <=> O-Phospho-L-serine. O-Phospho-L-serine + 2-Oxoglutarate <=> 3-Phosphonooxypyruvate + L-Glutamate (R04173, EC 2.6.1.52). Catalysed by phosphoserine aminotransferase: NT01EI_2459.
3. O-Phospho-L-serine => L-Serine. O-Phospho-L-serine + H2O <=> L-Serine + Orthophosphate (R00582, EC 3.1.3.3). Catalysed by phosphoserine phosphatase: NT01EI_0618.

Reaction sequence 11
1. Chorismate <=> Prephenate (R01715, EC 5.4.99.5). Catalysed by chorismate mutase: NT01EI_3436; chorismate mutase / prephenate dehydratase: NT01EI_3211; chorismate mutase / prephenate dehydrogenase: NT01EI_3212.
2. Prephenate => Phenylpyruvate. Prephenate <=> Phenylpyruvate + H2O + CO2 (R01373, EC 4.2.1.51, 4.2.1.91). Catalysed by cyclohexadienyl dehydratase: NT01EI_3690; chorismate mutase / prephenate dehydratase: NT01EI_3211.
3. Phenylpyruvate => L-Phenylalanine. L-Phenylalanine + 2-Oxoglutarate <=> Phenylpyruvate + L-Glutamate (R00694, EC 2.6.1.1, 2.6.1.57, 2.6.1.9). Catalysed by aspartate aminotransferase: NT01EI_1357; histidinol-phosphate aminotransferase: NT01EI_0513, NT01EI_2566; aromatic-amino-acid transaminase: NT01EI_3540.

Reaction sequence 12
1. Chorismate => Prephenate. Reaction R01715 (NT01EI_3436, NT01EI_3211, NT01EI_3212), as in step 1 of reaction sequence 11.
2. Prephenate => 3-(4-Hydroxyphenyl)pyruvate. Prephenate + NAD+ <=> 3-(4-Hydroxyphenyl)pyruvate + CO2 + NADH + H+ (R01728, EC 1.3.1.12). Catalysed by chorismate mutase / prephenate dehydrogenase: NT01EI_3212.
3. 3-(4-Hydroxyphenyl)pyruvate => L-Tyrosine. L-Tyrosine + 2-Oxoglutarate <=> 3-(4-Hydroxyphenyl)pyruvate + L-Glutamate (R00734, EC 2.6.1.1, 2.6.1.57, 2.6.1.9). Catalysed by aspartate aminotransferase: NT01EI_1357; histidinol-phosphate aminotransferase: NT01EI_0513, NT01EI_2566; aromatic-amino-acid transaminase: NT01EI_3540.

Reaction sequence 13
1. Oxaloacetate + Acetyl-CoA => Citrate. Citrate + CoA <=> Acetyl-CoA + H2O + Oxaloacetate (R00351, EC 2.3.3.1). Catalysed by citrate synthase: NT01EI_2875.
2. Citrate => Isocitrate. Citrate <=> cis-Aconitate + H2O (R01325, EC 4.2.1.3). Catalysed by aconitate hydratase 2 / 2-methylisocitrate dehydratase: NT01EI_0763. Then: Isocitrate <=> cis-Aconitate + H2O (R01900, EC 4.2.1.3). Catalysed by aconitate hydratase 2 / 2-methylisocitrate dehydratase: NT01EI_0763. Alternatively: Citrate <=> Isocitrate (R01324, EC 4.2.1.3). Catalysed by aconitate hydratase 2 / 2-methylisocitrate dehydratase: NT01EI_0763.
3. Isocitrate => 2-Oxoglutarate. Isocitrate + NADP+ <=> Oxalosuccinate + NADPH + H+ (R01899, EC 1.1.1.42). Catalysed by isocitrate dehydrogenase: NT01EI_2315. Then: Oxalosuccinate <=> 2-Oxoglutarate + CO2 (R00268, EC 1.1.1.42). Catalysed by isocitrate dehydrogenase: NT01EI_2315. Alternatively: Isocitrate + NADP+ <=> 2-Oxoglutarate + CO2 + NADPH + H+ (R00267, EC 1.1.1.42). Catalysed by isocitrate dehydrogenase: NT01EI_2315.

Reaction sequence 14
1. L-Glutamate => L-Glutamyl 5-phosphate. ATP + L-Glutamate <=> ADP + L-Glutamyl 5-phosphate (R00239, EC 2.7.2.11). Catalysed by glutamate 5-kinase: NT01EI_0915.
2. L-Glutamyl 5-phosphate => L-Glutamate 5-semialdehyde. L-Glutamate 5-semialdehyde + Orthophosphate + NADP+ <=> L-Glutamyl 5-phosphate + NADPH + H+ (R03313, EC 1.2.1.41). Catalysed by glutamate-5-semialdehyde dehydrogenase: NT01EI_0916.
3. L-Glutamate 5-semialdehyde => (S)-1-Pyrroline-5-carboxylate. L-Glutamate 5-semialdehyde <=> (S)-1-Pyrroline-5-carboxylate + H2O (R03314). Non-enzymatic.
4. (S)-1-Pyrroline-5-carboxylate => L-Proline. L-Proline + NADP+ <=> (S)-1-Pyrroline-5-carboxylate + NADPH + H+ (R01251, EC 1.5.1.2). Catalysed by pyrroline-5-carboxylate reductase: NT01EI_3773.

Reaction sequence 15
1. Carbamoyl phosphate + L-Ornithine => L-Citrulline. Carbamoyl phosphate + L-Ornithine <=> Orthophosphate + L-Citrulline (R01398, EC 2.1.3.3). Catalysed by ornithine carbamoyltransferase: NT01EI_3462.
2. L-Citrulline + L-Aspartate => N-(L-Arginino)succinate. ATP + L-Citrulline + L-Aspartate <=> AMP + Diphosphate + N-(L-Arginino)succinate (R01954, EC 6.3.4.5). Catalysed by argininosuccinate synthase: NT01EI_3845.
3. N-(L-Arginino)succinate => L-Arginine + Fumarate. N-(L-Arginino)succinate <=> Fumarate + L-Arginine (R01086, EC 4.3.2.1). Catalysed by argininosuccinate lyase: NT01EI_3844.

Reaction sequence 16
1. L-Serine => O-Acetyl-L-serine. L-Serine + Acetyl-CoA <=> O-Acetyl-L-serine + CoA (R00586, EC 2.3.1.30). Catalysed by serine O-acetyltransferase: NT01EI_3814.
2. O-Acetyl-L-serine + Hydrogen sulfide => L-Cysteine. O-Acetyl-L-serine + Hydrogen sulfide <=> L-Cysteine + Acetate (R00897, EC 2.5.1.47). Catalysed by cysteine synthase: NT01EI_1246, NT01EI_1899.

Reaction sequence 17 (genes listed for only part of it)
1. Pyruvate => (R)-2-Methylmalate. Reaction R07399. No gene is listed for this step.
2. (R)-2-Methylmalate => 2-Methylmaleate. (R)-2-Methylmalate <=> 2-Methylmaleate + H2O (R03896, EC 4.2.1.35). Catalysed by 3-isopropylmalate/(R)-2-methylmalate dehydratase large subunit: NT01EI_0718, NT01EI_2170; 3-isopropylmalate/(R)-2-methylmalate dehydratase small subunit: NT01EI_0717, NT01EI_2171.
3. 2-Methylmaleate => D-erythro-3-Methylmalate. 2-Methylmaleate + H2O <=> D-erythro-3-Methylmalate (R03898, EC 4.2.1.35). Catalysed by 3-isopropylmalate/(R)-2-methylmalate dehydratase large subunit: NT01EI_0718, NT01EI_2170; 3-isopropylmalate/(R)-2-methylmalate dehydratase small subunit: NT01EI_0717, NT01EI_2171.
4. D-erythro-3-Methylmalate => 2-Oxobutanoate. 2-Oxobutanoate + CO2 + NADH + H+ <=> D-erythro-3-Methylmalate + NAD+ (R00994, EC 1.1.1.85). Catalysed by 3-isopropylmalate dehydrogenase: NT01EI_0719.

Reaction sequence 18 (genes listed for only part of it)
1. L-Methionine => S-Adenosyl-L-methionine. Orthophosphate + Diphosphate + S-Adenosyl-L-methionine <=> ATP + L-Methionine + H2O (R00177, EC 2.5.1.6). Catalysed by S-adenosylmethionine synthetase: NT01EI_3376.
2. S-Adenosyl-L-methionine => S-Adenosyl-L-homocysteine. Reaction R10404. No gene is listed for this step.
3. S-Adenosyl-L-homocysteine => S-Ribosyl-L-homocysteine. S-Adenosyl-L-homocysteine + H2O <=> S-Ribosyl-L-homocysteine + Adenine (R00194, EC 3.2.2.9). Catalysed by adenosylhomocysteine nucleosidase: NT01EI_3101.
4. S-Ribosyl-L-homocysteine => L-Homocysteine. S-Ribosyl-L-homocysteine <=> (S)-4,5-Dihydroxypentane-2,3-dione + L-Homocysteine (R01291, EC 4.4.1.21). Catalysed by S-ribosylhomocysteine lyase: NT01EI_3227.
5. L-Homocysteine => L-Cystathionine. Reaction R10305. No gene is listed for this step.
6. L-Cystathionine => L-Cysteine. Reaction R01001. No gene is listed for this step.

Reaction sequence 19 (genes listed for only part of it)
1. D-Ribulose 5-phosphate + Formaldehyde <=> D-arabino-Hex-3-ulose 6-phosphate. Reaction R05338. No gene is listed for this step.
2. D-arabino-Hex-3-ulose 6-phosphate <=> D-Fructose 6-phosphate. Reaction R05339. No gene is listed for this step.
3. D-Fructose 6-phosphate <=> D-Fructose 1,6-bisphosphate. ATP + D-Fructose 6-phosphate <=> ADP + D-Fructose 1,6-bisphosphate (R00756, EC 2.7.1.11). Catalysed by 6-phosphofructokinase 1: NT01EI_3808; 6-phosphofructokinase 2: NT01EI_1878.
4. D-Fructose 1,6-bisphosphate <=> D-Glyceraldehyde 3-phosphate. D-Fructose 1,6-bisphosphate <=> Glycerone phosphate + D-Glyceraldehyde 3-phosphate (R01068, EC 4.1.2.13). Catalysed by fructose-bisphosphate aldolase, class II: NT01EI_1760, NT01EI_3367.

Further reactions
  N-Acetyl-L-citrulline => L-Citrulline. N-Acetyl-L-citrulline + H2O <=> Acetate + L-Citrulline (R09107, EC 3.5.1.16). Catalysed by acetylornithine deacetylase: NT01EI_3849.
  L-Threonine => 2-Oxobutanoate. L-Threonine <=> 2-Oxobutanoate + Ammonia (R00996, EC 4.3.1.19). Catalysed by threonine dehydratase: NT01EI_0081.
  O-Phospho-L-homoserine => L-Threonine. O-Phospho-L-homoserine + H2O <=> L-Threonine + Orthophosphate (R01466, EC 4.2.3.1). Catalysed by threonine synthase: NT01EI_0661.
  Prephenate => L-Arogenate. Oxaloacetate + L-Arogenate <=> L-Aspartate + Prephenate (R01731, EC 2.6.1.57). Catalysed by aromatic-amino-acid transaminase: NT01EI_3540.
  L-Arogenate => L-Phenylalanine. L-Arogenate <=> L-Phenylalanine + H2O + CO2 (R00691, EC 4.2.1.51, 4.2.1.91). Catalysed by cyclohexadienyl dehydratase: NT01EI_3690; chorismate mutase / prephenate dehydratase: NT01EI_3211.
  D-Ribose 5-phosphate => 5-Phospho-alpha-D-ribose 1-diphosphate. ATP + D-Ribose 5-phosphate <=> AMP + 5-Phospho-alpha-D-ribose 1-diphosphate (R01049, EC 2.7.6.1). Catalysed by ribose-phosphate pyrophosphokinase: NT01EI_1560.
  3-Methyl-2-oxobutanoic acid => alpha-Isopropylmalate. alpha-Isopropylmalate + CoA <=> Acetyl-CoA + 3-Methyl-2-oxobutanoic acid + H2O (R01213, EC 2.3.3.13). Catalysed by 2-isopropylmalate synthase: NT01EI_0720.
  alpha-Isopropylmalate => (2R,3S)-3-Isopropylmalate. (2R,3S)-3-Isopropylmalate <=> alpha-Isopropylmalate (R10170, EC 4.2.1.33). Catalysed by 3-isopropylmalate/(R)-2-methylmalate dehydratase large subunit: NT01EI_0718, NT01EI_2170; 3-isopropylmalate/(R)-2-methylmalate dehydratase small subunit: NT01EI_0717, NT01EI_2171.
  (2R,3S)-3-Isopropylmalate => 4-Methyl-2-oxopentanoate. (2R,3S)-3-Isopropylmalate + NAD+ <=> 4-Methyl-2-oxopentanoate + CO2 + NADH + H+ (R10052, EC 1.1.1.85). Catalysed by 3-isopropylmalate dehydrogenase: NT01EI_0719.
  L-Aspartate <=> Oxaloacetate. L-Aspartate + 2-Oxoglutarate <=> Oxaloacetate + L-Glutamate (R00355, EC 2.6.1.1). Catalysed by aspartate aminotransferase: NT01EI_1357.
  L-Aspartate => L-Asparagine. ATP + L-Aspartate + Ammonia <=> AMP + Diphosphate + L-Asparagine (R00483, EC 6.3.1.1). Catalysed by aspartate--ammonia ligase: NT01EI_3900.
  L-Aspartate => L-Asparagine. ATP + L-Aspartate + L-Glutamine + H2O <=> AMP + Diphosphate + L-Asparagine + L-Glutamate (R00578, EC 6.3.5.4). Catalysed by asparagine synthase (glutamine-hydrolysing): NT01EI_2913.
  L-Glutamate => L-Glutamine. ATP + L-Glutamate + Ammonia <=> ADP + Orthophosphate + L-Glutamine (R00253, EC 6.3.1.2). Catalysed by glutamine synthetase: NT01EI_3863.
  L-Glutamine => L-Glutamate. 2 L-Glutamate + NADP+ <=> L-Glutamine + 2-Oxoglutarate + NADPH + H+ (R00114, EC 1.4.1.13). Catalysed by glutamate synthase (NADPH) large chain: NT01EI_0605; glutamate synthase (NADPH) small chain: NT01EI_0603.
  L-Threonine <=> Glycine. L-Threonine <=> Glycine + Acetaldehyde (R00751, EC 4.1.2.48). Catalysed by threonine aldolase: NT01EI_2506.
  Glycine <=> L-Serine. 5,10-Methylenetetrahydrofolate + Glycine + H2O <=> Tetrahydrofolate + L-Serine (R00945, EC 2.1.2.1). Catalysed by glycine hydroxymethyltransferase: NT01EI_3190.
  L-Serine => Pyruvate. L-Serine <=> Pyruvate + Ammonia (R00220, EC 4.3.1.17, 4.3.1.19). Catalysed by L-serine dehydratase: NT01EI_1857, NT01EI_2542; threonine dehydratase: NT01EI_0081.
  2-Oxoglutarate <=> L-Glutamate. L-Alanine + 2-Oxoglutarate <=> Pyruvate + L-Glutamate (R00258, EC 2.6.1.2). Catalysed by alanine-synthesizing transaminase: NT01EI_2687.
  (S)-1-Pyrroline-5-carboxylate => L-Proline. L-Proline + NAD+ <=> (S)-1-Pyrroline-5-carboxylate + NADH + H+ (R01248, EC 1.5.1.2). Catalysed by pyrroline-5-carboxylate reductase: NT01EI_3773.
  O-Phospho-L-serine => L-Cysteine. O-Phospho-L-serine + Hydrogen sulfide <=> L-Cysteine + Orthophosphate (R07274, EC 2.5.1.47). Catalysed by cysteine synthase: NT01EI_1246, NT01EI_1899.
  L-Histidinol => L-Histidine. L-Histidinol + 2 NAD+ + H2O <=> L-Histidine + 2 NADH + 2 H+ (R01158, EC 1.1.1.23). Catalysed by histidinol dehydrogenase: NT01EI_2565.
  L-Leucine <=> 4-Methyl-2-oxopentanoate. L-Leucine + 2-Oxoglutarate <=> 4-Methyl-2-oxopentanoate + L-Glutamate (R01090, EC 2.6.1.42). Catalysed by branched-chain amino acid aminotransferase: NT01EI_0079.

Name of this pathway: Biosynthesis of amino acids - Edwardsiella ictaluri
KEGG pathway eic01230
Class: Pathway map

Modules complete in this genome
  Valine/isoleucine biosynthesis, pyruvate => valine / 2-oxobutanoate => isoleucine (M00019)
  Serine biosynthesis, glycerate-3P => serine (M00020)
  Cysteine biosynthesis, serine => cysteine (M00021)
  Shikimate pathway, phosphoenolpyruvate + erythrose-4P => chorismate (M00022)
  Tryptophan biosynthesis, chorismate => tryptophan (M00023)
  Phenylalanine biosynthesis, chorismate => phenylpyruvate => phenylalanine (M00024)
  Tyrosine biosynthesis, chorismate => HPP => tyrosine (M00025)
  Histidine biosynthesis, PRPP => histidine (M00026)
  Ornithine biosynthesis, glutamate => ornithine (M00028)
  Citrate cycle, first carbon oxidation, oxaloacetate => 2-oxoglutarate (M00010)
  Glycolysis, core module involving three-carbon compounds (M00002)
  PRPP biosynthesis, ribose-5P => PRPP (M00005)
  Pentose phosphate pathway, non-oxidative phase, fructose-6P => ribose-5P (M00007)
  Proline biosynthesis, glutamate => proline (M00015)
  Lysine biosynthesis, succinyl-DAP pathway, aspartate => lysine (M00016)
  Methionine biosynthesis, aspartate => homoserine => methionine (M00017)
  Threonine biosynthesis, aspartate => homoserine => threonine (M00018)
  Isoleucine biosynthesis, threonine => 2-oxobutanoate => isoleucine (M00570)
  Leucine biosynthesis, 2-oxoisovalerate => 2-oxoisocaproate (M00432)
  Arginine biosynthesis, ornithine => arginine (M00844)
